KBase model GCF_000012325.1, a genome-scale metabolic model of Colwellia psychrerythraea 34H: subsystems with one or two reactions
The model file names no subsystems; reactions are grouped by the subsystem or pathway that their identifiers have in BiGG, VMH, KEGG or MetaCyc, so a group may be only a fragment of its pathway.

1. Isochorismate pyruvate-hydrolase, EC 3.3.2.1
   H2O + Isochorismate -> Pyruvate + 2,3-Dihydroxy-2,3-dihydrobenzoate  (cytosol)
   Genes: CPS_RS15205 and CPS_RS07180 and CPS_RS22785
Subsystem: Biosynthesis of siderophore group nonribosomal peptides

1. Sulfate adenyltransferase
   H2O + ATP + GTP + Sulfate <-> Phosphate + PPi + GDP + H+ + APS  (cytosol)
   Genes: CPS_RS09525 and CPS_RS09520
2. O3-acetyl-L-serine:thiosulfate 2-amino-2-carboxyethyltransferase (reducing, L-cysteine-forming), EC 2.5.1.47, 2.5.1.49
   H2S2O3 + O-Acetyl-L-serine + trdrd -> Acetate + H+ + Sulfite + L-Cysteine + trdox  (cytosol)
   Genes: CPS_RS10020
Subsystem: Cysteine Metabolism

1. D-arabinose-5-phosphate aldose-ketose-isomerase, EC 5.3.1.13
   D-Arabinose5-phosphate <-> D-Ribulose5-phosphate  (cytosol)
   Genes: CPS_RS20340
Subsystem: superpathway of (Kdo)2-lipid A biosynthesis

1. diphosphate phosphohydrolase, EC 3.6.1.1
   H2O + PPi -> 2 Phosphate + H+  (cytosol)
   Genes: CPS_RS01755
Subsystem: (aminomethyl)phosphonate degradation

1. ATP:acetate phosphotransferase, EC 2.7.2.1, 2.7.2.15
   ATP + Acetate <-> ADP + Acetylphosphate  (cytosol)
   Genes: CPS_RS14215
2. acetyl-CoA:phosphate acetyltransferase, EC 2.3.1.8
   Phosphate + Acetyl-CoA <-> CoA + Acetylphosphate  (cytosol)
   Genes: CPS_RS14220
Subsystem: Taurine and hypotaurine metabolism

1. H2Ot5
   H2O [cytosol] -> H2O [extracellular space]
2. L-lysine transport out via proton antiport reversible
   L-Lysine [cytosol] + H+ [extracellular space] <-> L-Lysine [extracellular space] + H+ [cytosol]
   Genes: CPS_RS11165 and CPS_RS18510 and CPS_RS21215 and CPS_RS13805
Subsystem: Transport, Vacuolar

1. 1D-myo-Inositol 1-phosphate phosphohydrolase, EC 3.1.3.25
   H2O + Inositol 1-phosphate -> Phosphate + L-Inositol  (cytosol)
   Genes: CPS_RS05020
2. 1D-myo-Inositol 4-phosphate phosphohydrolase, EC 3.1.3.25
   H2O + Inositol 4-phosphate -> Phosphate + L-Inositol  (cytosol)
   Genes: CPS_RS05020
Subsystem: Inositol phosphate metabolism

1. dihydroorotic acid (menaquinone-8), EC 1.3.3.1
   S-Dihydroorotate + Menaquinone 8 -> Orotate + Menaquinol 8  (cytosol)
   Genes: CPS_RS12495
Subsystem: Purine and Pyrimidine Biosynthesis

1. (5-Glutamyl)-peptide:amino-acid 5-glutamyltransferase, EC 2.3.2.2
   L-Glutamate + L-3-Cyanoalanine <-> H2O + gamma-Glutamyl-beta-cyanoalanine  (cytosol)
   Genes: CPS_RS09560 and CPS_RS22195
Subsystem: Cyanoamino acid metabolism

1. trans-hexaprenyltranstransferase, EC 2.5.1.-, 2.5.1.30
   Isopentenyldiphosphate + all-trans-Hexaprenyl diphosphate -> PPi + H+ + all-trans-Heptaprenyl diphosphate  (cytosol)
   Genes: CPS_RS20220
Subsystem: Teichoic acid biosynthesis

1. acyl-CoA:sn-glycerol-3-phosphate 1-O-acyltransferase, EC 2.3.1.15
   Glycerol-3-phosphate + strcoa -> CoA + 1-octadecanoyl-sn-glycerol 3-phosphate  (cytosol)
   Genes: CPS_RS00605 or (CPS_RS19415 and CPS_RS10220)
Subsystem: superpathway of phospholipid biosynthesis I (bacteria)

1. Sedoheptulose 1,7-bisphosphate D-glyceraldehyde-3-phosphate-lyase, EC 4.1.2.-, 4.1.2.13
   Sedoheptulose 1,7-bisphosphate <-> Glycerone-phosphate + D-Erythrose4-phosphate  (cytosol)
   Genes: CPS_RS17340
2. D-Fructose 6-phosphate:D-glyceraldehyde-3-phosphate glycolaldehyde transferase, EC 2.2.1.1
   D-fructose-6-phosphate + Glyceraldehyde3-phosphate <-> D-Xylulose5-phosphate + D-Erythrose4-phosphate  (cytosol)
   Genes: CPS_RS00865 and CPS_RS17325
Subsystem: Carbon fixation in photosynthetic organisms

1. Undecaprenyl-diphospho-N-acetylmuramoyl-(N-acetylglucosamine)-, EC 6.3.1.2
   ATP + NH3 + Undecaprenyl-diphospho-N-acetylmuramoyl-(N-acetylglucosamine)-L-alanyl-D-glutamyl-L-lysyl-D-alanyl-D-alanine -> ADP + Phosphate + H+ + Undecaprenyl-diphospho-N-acetylmuramoyl-(N-acetylglucosamine)-L-alanyl-D-glutaminyl-L-lysyl-D-alanyl-D-alanine  (cytosol)
   Genes: CPS_RS01800
Subsystem: Peptidoglycan Metabolism

1. Acylamide aminohydrolase, EC 3.5.1.4
   H2O + Benzamide -> NH3 + Benzoate  (cytosol)
   Genes: CPS_RS09005
2. 4-Nitrophenyl phosphate phosphohydrolase, EC 3.1.3.1, 3.1.3.2, 3.1.3.41
   H2O + 4-Nitrophenyl phosphate -> Phosphate + PNP  (cytosol)
   Genes: CPS_RS13360 and CPS_RS17585 and CPS_RS07805 and CPS_RS17590 and CPS_RS08700
Subsystem: Aminobenzoate degradation

1. UTP:alpha-D-glucose-1-phosphate uridylyltransferase, EC 2.7.7.9
   UTP + Glucose-1-phosphate <-> PPi + UDP-glucose  (cytosol)
   Genes: CPS_RS09350 and CPS_RS02630
2. 2,5-dioxopentanoate:NADP+ 5-oxidoreductase, EC 1.2.1.26, 1.2.1.3
   H2O + NADP + 2,5-Dioxopentanoate -> NADPH + 2-Oxoglutarate + 2 H+  (cytosol)
   Genes: CPS_RS06435
Subsystem: Pentose and glucuronate interconversions

1. D-glucose transport in via proton symport
   D-Glucose [extracellular space] + H+ [extracellular space] <-> D-Glucose [cytosol] + H+ [cytosol]
   Genes: CPS_RS01120
Subsystem: 1,3-propanediol biosynthesis (engineered)

1. ATP:D-tagatose-6-phosphate 1-phosphotransferase, EC 2.7.1.11, 2.7.1.144, 2.7.1.56
   ATP + D-Tagatose 6-phosphate <-> ADP + H+ + D-Tagatose 1,6-biphosphate  (cytosol)
   Genes: CPS_RS02895
2. UDPglucose 4-epimerase, EC 5.1.3.2
   UDP-glucose <-> UDP-galactose  (cytosol)
   Genes: CPS_RS02610 and CPS_RS09545
Subsystem: Galactose metabolism

1. ATP:lipoate adenylyltransferase, EC 2.7.7.63
   ATP + Lipoate <-> PPi + Lipoyl-AMP  (cytosol)
   Genes: CPS_RS01170 and CPS_RS13655
Subsystem: Lipoic acid metabolism

1. Superoxide:superoxide oxidoreductase, EC 1.15.1.1
   2 H+ + 2 O2- -> O2 + H2O2  (cytosol)
   Genes: CPS_RS15520
Subsystem: superoxide radicals degradation

1. GTP 7,8-8,9-dihydrolase, EC 3.5.4.16
   H2O + GTP -> Formate + H+ + 7,8-Dihydroneopterin 3'-triphosphate  (cytosol)
   Genes: (CPS_RS13120 and CPS_RS11935 and CPS_RS10970) or CPS_RS20160
2. 1,4-dihydroxy-2-naphthoate octaprenyltransferase, EC 2.5.1.74
   1-4-Dihydroxy-2-naphthoate + Farnesylfarnesylgeraniol -> CO2 + PPi + 2-Demethylmenaquinol 8  (cytosol)
Subsystem: superpathway of chorismate metabolism

1. Choline sulfate sulfohydrolase, EC 3.1.6.6
   H2O + Choline sulfate -> Sulfate + H+ + Choline  (cytosol)
   Genes: CPS_RS10535
Subsystem: choline-O-sulfate degradation

1. fumarate reductase, EC 1.3.99.1
   Fumarate + Menaquinol 8 <-> Succinate + Menaquinone 8  (cytosol)
   Genes: CPS_RS09880 or (CPS_RS09870 and CPS_RS09875) or (CPS_RS09885 and CPS_RS09880)
2. fumarate reductase, EC 1.3.99.1
   Fumarate + 2-Demethylmenaquinol 8 <-> Succinate + 2-Demethylmenaquinone 8  (cytosol)
   Genes: CPS_RS09880 or (CPS_RS09870 and CPS_RS09875) or (CPS_RS09885 and CPS_RS09880)
Subsystem: Citric Acid Cycle

1. Farnesyl diphosphate:Isopentenyl diphosphate farnesyl cistransferase, EC 2.5.1.-
   Isopentenyldiphosphate + Farnesyldiphosphate -> PPi + H+ + trans,trans,cis-Geranylgeranyl diphosphate  (cytosol)
   Genes: CPS_RS06925
Subsystem: rubber biosynthesis

1. rxn11040, EC 1.1.1.343, 1.1.1.44
   NAD + 6-Phospho-D-gluconate <-> NADH + CO2 + D-Ribulose5-phosphate  (cytosol)
   Genes: CPS_RS10420
Subsystem: heterolactic fermentation

1. F(1)-ATPase, EC 3.6.3.14, 7.1.2.2
   ADP [cytosol] + Phosphate [cytosol] + 4 H+ [extracellular space] <-> H2O [cytosol] + ATP [cytosol] + 3 H+ [cytosol]
   Genes: CPS_RS00260 and CPS_RS00270 and CPS_RS00275 and CPS_RS00265 and CPS_RS00255
Subsystem: ATP biosynthesis

1. S-adenosyl-L-methionine:uroporphyrinogen-III C-methyltransferase, EC 2.1.1.107
   S-Adenosyl-L-methionine + UroporphyrinogenIII <-> S-Adenosyl-homocysteine + H+ + Precorrin 1  (cytosol)
   Genes: CPS_RS02400 and CPS_RS05015 and CPS_RS18940
2. S-adenosyl-L-methionine:precorrin-1 C-methyltransferase, EC 2.1.1.107
   S-Adenosyl-L-methionine + Precorrin 1 <-> S-Adenosyl-homocysteine + Precorrin 2  (cytosol)
   Genes: CPS_RS02400 and CPS_RS05015 and CPS_RS18940
Subsystem: adenosylcobalamin biosynthesis II (aerobic)

1. alanine racemase, EC 5.1.1.1
   L-Alanine <-> D-Alanine  (cytosol)
   Genes: CPS_RS12885
2. D-AlanineD-Alanine ligase (ADP-forming), EC 6.3.2.4
   ATP + 2 D-Alanine -> ADP + Phosphate + H+ + Ala-Ala  (cytosol)
Subsystem: D-Alanine metabolism

1. Acetoacetate:CoA ligase (AMP-forming), EC 6.2.1.16
   ATP + CoA + Acetoacetate -> PPi + AMP + H+ + Acetoacetyl-CoA  (cytosol)
   Genes: CPS_RS15290 and CPS_RS03020 and CPS_RS02955 and CPS_RS05300 and CPS_RS15240
Subsystem: Butanoate metabolism

1. acetyl-CoA:acetoin O-acetyltransferase, EC 2.3.1.190
   NAD + CoA + ACTN <-> NADH + Acetyl-CoA + H+ + Acetaldehyde  (cytosol)
   Genes: CPS_RS13660 and CPS_RS13675 and CPS_RS13670
Subsystem: acetoin degradation

1. geranylgeranyl-diphosphate:isopentenyl-diphosphate transtransferase, EC 2.5.1.81
   Isopentenyldiphosphate + Geranylgeranyl diphosphate -> PPi + H+ + pendp  (cytosol)
   Genes: CPS_RS20220
Subsystem: ophiobolin F biosynthesis

1. UDP-N-acetyl-D-glucosamine:undecaprenyl-phosphate N-acetyl-D-glucosamine phosphotransferase, EC 2.7.8.33
   UDP-N-acetylglucosamine + Undecaprenylphosphate <-> UMP + Undecaprenyl diphospho N-acetyl-glucosamine  (cytosol)
   Genes: CPS_RS09275
Subsystem: enterobacterial common antigen biosynthesis

1. fumarate reductase complex (i.e. FRD, involved in anaerobic respiration, repressed in aerobic respiration), EC 1.3.5.1, 1.3.99.1
   Succinate + Ubiquinone-8 <-> Fumarate + Ubiquinol-8  (cytosol)
   Genes: CPS_RS09880 or (CPS_RS09875 and CPS_RS09870) or (CPS_RS09885 and CPS_RS09880)
Subsystem: aerobic respiration I (cytochrome c)

1. PPTT, EC 2.5.1.-, 2.5.1.33
   Isopentenyldiphosphate + pendp -> PPi + H+ + all-trans-Hexaprenyl diphosphate  (cytosol)
   Genes: CPS_RS20220
Subsystem: Quinone Biosynthesis

1. ATP:selenide, water phosphotransferase, EC 2.7.9.3
   H2O + ATP + Selenide <-> Phosphate + AMP + 2 H+ + Selenophosphate  (cytosol)
   Genes: CPS_RS03430
Subsystem: Selenocompound metabolism

1. 4-Carboxymuconolactone carboxy-lyase, EC 4.1.1.44
   H+ + 4-Carboxymuconolactone -> CO2 + 3-oxoadipate-enol-lactone  (cytosol)
   Genes: CPS_RS05895 and CPS_RS14050
2. 4-oxalocrotonate tautomerase, EC 5.3.2.-, 5.3.2.6
   2-Hydroxymuconate -> 4-Oxalocrotonate  (cytosol)
   Genes: CPS_RS17530 and CPS_RS11900
Subsystem: Benzoate degradation

1. acyl-coenzyme A ligase, EC 6.2.1.3
   ATP + CoA + ocdca -> PPi + AMP + H+ + strcoa  (cytosol)
   Genes: CPS_RS15290 and CPS_RS03020 and CPS_RS02955 and CPS_RS05300 and CPS_RS15240
2. acyl-coenzyme A ligase, EC 6.2.1.3
   ATP + CoA + Myristic acid -> PPi + AMP + H+ + Myristoyl-CoA  (cytosol)
   Genes: CPS_RS15290 and CPS_RS03020 and CPS_RS02955 and CPS_RS05300 and CPS_RS15240
Subsystem: long-chain fatty acid activation

1. O-Succinyl-L-homoserine succinate-lyase (adding cysteine), EC 2.5.1.48
   Succinate + H+ + Cystathionine <-> L-Cysteine + O-Succinyl-L-homoserine  (cytosol)
   Genes: CPS_RS02030
Subsystem: Methionine and cysteine metabolism

1. isobutyryl-CoA dehydrogenase, EC 1.3.8.-
   FADH2 + Methacrylyl-CoA -> FAD + H+ + Isobutyryl-CoA  (cytosol)
   Genes: CPS_RS02940
Subsystem: L-valine degradation I

1. 3-Hydroxy-2-methylpropanoate:NAD+ oxidoreductase, EC 1.1.1.31
   NAD + 3-Hydroxyisobutyrate <-> NADH + H+ + 3-Oxo-2-methylpropanoate  (cytosol)
   Genes: CPS_RS15275 or (CPS_RS01765 and CPS_RS14125)
Subsystem: Valine, leucine, and isoleucine metabolism

1. Succinate:(acceptor) oxidoreductase, EC 1.3.99.1
   Fumarate + FADH2 -> FAD + Succinate + H+  (cytosol)
   Genes: CPS_RS09870 or CPS_RS09875 or (CPS_RS09885 and CPS_RS09880)
Subsystem: Carbon fixation pathways in prokaryotes

1. Glycerol:NAD+ oxidoreductase, EC 1.1.1.-, 1.1.1.1, 1.1.1.21
   NAD + Glycerol <-> NADH + H+ + D-Glyceraldehyde  (cytosol)
   Genes: CPS_RS17250
2. D-Glyceraldehyde:NAD+ oxidoreductase, EC 1.2.1.3
   H2O + NAD + D-Glyceraldehyde -> NADH + 2 H+ + Glycerate  (cytosol)
   Genes: CPS_RS08355 and CPS_RS05870 and CPS_RS04390 and CPS_RS00435 and CPS_RS09120 and CPS_RS01735 and CPS_RS15295 and CPS_RS20985
Subsystem: Glycerolipid metabolism

1. 2-Oxoglutarate dehydrogenase complex, EC 1.2.1.M9, 1.2.4.2, 1.8.1.4
   NAD + CoA + 2-Oxoglutarate <-> NADH + CO2 + Succinyl-CoA  (cytosol)
   Genes: CPS_RS09890 or CPS_RS09895
Subsystem: superpathway of cytosolic glycolysis (plants), pyruvate dehydrogenase and TCA cycle

1. potassium transport out via proton antiport, EC 2.A.37.-.-
   H+ [extracellular space] + K+ [cytosol] <-> H+ [cytosol] + K+ [extracellular space]
   Genes: CPS_RS00070 or CPS_RS00080
Subsystem: Channel-type facilitator

1. AMID5, EC 3.5.1.4
   H2O + Acrylamide -> NH3 + Acrylate  (cytosol)
   Genes: CPS_RS09005
Subsystem: Styrene degradation

1. adenylate kinase (Inorganic triphosphate)
   AMP + Triphosphate <-> ADP + PPi  (cytosol)
   Genes: CPS_RS17445
Subsystem: Nucleotide Metabolism

1. (S)-dihydroorotate:quinone oxidoreductase, EC 1.3.3.1, 1.3.5.2
   S-Dihydroorotate + Ubiquinone-8 -> Orotate + Ubiquinol-8  (cytosol)
   Genes: CPS_RS12495
Subsystem: superpathway of histidine, purine, and pyrimidine biosynthesis

1. Potassium uptake, EC 1.A.1.-.-
   K+ [extracellular space] <-> K+ [cytosol]
   Genes: CPS_RS08570
Subsystem: Transport, Outer Membrane Porin

1. ATP:Sedoheptulose 7-phosphate 1-phosphotransferase, EC 2.7.1.11
   ATP + Sedoheptulose7-phosphate <-> ADP + H+ + Sedoheptulose 1,7-bisphosphate  (cytosol)
   Genes: CPS_RS02895
Subsystem: sedoheptulose bisphosphate bypass

1. pyruvate carboxy-lyase (acetaldehyde-forming), EC 4.1.1.1
   Pyruvate + H+ <-> CO2 + Acetaldehyde  (cytosol)
   Genes: CPS_RS03080
Subsystem: pyruvate fermentation to ethanol II

1. D-glucose-6-phosphate:NADP+ 1-oxidoreductase, EC 1.1.1.363, 1.1.1.49
   NADP + D-glucose-6-phosphate <-> NADPH + H+ + 6-phospho-D-glucono-1-5-lactone  (cytosol)
   Genes: CPS_RS10160
Subsystem: pentose phosphate pathway (oxidative branch) I

1. Propanoate:CoA ligase (AMP-forming), EC 6.2.1.1, 6.2.1.17
   ATP + CoA + Propionate <-> PPi + AMP + H+ + Propionyl-CoA  (cytosol)
   Genes: CPS_RS04075
Subsystem: beta-alanine biosynthesis II

1. fatty-acid--CoA ligase (octadecenoate)
   ATP + CoA + octadecenoate -> PPi + AMP + Octadecenoyl-CoA  (cytosol)
   Genes: CPS_RS15290 and CPS_RS02955 and CPS_RS03020 and CPS_RS05300 and CPS_RS15240
Subsystem: Fatty acid activation

1. heptosyltransferase I (LPS core synthesis), EC 2.4.-.-
   3 H+ + kdo2-lipid a + ADP-L-glycero-D-manno-heptose -> ADP + heptosyl-kdo2-lipidA  (cytosol)
2. heptosyltransferase II (LPS core synthesis), EC 2.-.-.-
   ADP-L-glycero-D-manno-heptose + heptosyl-kdo2-lipidA -> ADP + heptosyl-heptosyl-kdo2-lipidA  (cytosol)
Subsystem: Lipid A-core biosynthesis (E. coli K-12)

1. b-ketoacyl synthetase (n-C14:0)
   12 NADPH + Acetyl-CoA + 17 H+ + 6 Malonyl-CoA -> 5 H2O + 12 NADP + 7 CoA + 6 CO2 + Myristic acid  (cytosol)
Subsystem: Lipids

1. L-Aspartate-4-semialdehyde hydro-lyase (adding pyruvate and cyclizing), EC 4.2.1.52
   Pyruvate + L-Aspartate4-semialdehyde -> 2 H2O + H+ + Dihydrodipicolinate  (cytosol)
Subsystem: L-lysine biosynthesis I

1. Fatty acid biosynthesis (n-C18:0)
   16 NADPH + 15 H+ + Acetoacetyl-ACP + 7 Malonyl-acyl-carrierprotein- -> 8 H2O + 16 NADP + 7 CO2 + 7 ACP + Octadecanoyl-ACP  (cytosol)
Subsystem: Fatty acid synthesis